Dioxin degradation in Neisseria gonorrhoeae (strain NCCP11945)
Subsystem of Path2Models BMID000000141723, a genome-scale metabolic model of Neisseria gonorrhoeae (strain NCCP11945). It holds 2 reactions and 4 genes.
The model assigns no subsystems; reactions are grouped by the KEGG pathway of their KEGG reaction, so a group may be only a fragment of its pathway. Arrows are two-way because the pipeline did not curate directions.

- H(+) + NADH(2-) + acetyl-CoA(4-) <-> CoA + acetaldehyde + NAD(+) in the intracellular. acetaldehyde:NAD+ oxidoreductase (CoA-acetylating) (EC 1.2.1.10), encoded by MetaCyc_GJ73_1266_MONOMER or MetaCyc_GJ73_2658_MONOMER or MetaCyc_GJ73_2659_MONOMER.
- (3E)-2-oxohex-3-enedioate <-> (3E)-2-oxohex-3-enedioate in the intracellular. R03966 (EC 5.3.2.-, 5.3.2.6), encoded by NGK_0737.